A KEGG organism pathway
Organism: Arthrobacter sp. NyZ413 (Prokaryotes > Bacteria > Actinomycetota > Arthrobacter) (part 1 of 3)
The steps and any description are KEGG's general ones. This genome's genes are matched to them by orthology.

Reaction sequence 1:
(1) Pyruvate <=> (S)-2-Acetolactate. (S)-2-Acetolactate + CO2 <=> 2 Pyruvate (R00226, EC 2.2.1.6). Catalysed by acetolactate synthase I/II/III large subunit: ABCW42_05105, ABCW42_10890, ABCW42_13290; acetolactate synthase I/III small subunit: ilvN (ABCW42_13285).
(2) (S)-2-Acetolactate <=> 3-Hydroxy-3-methyl-2-oxobutanoic acid (R05071, EC 1.1.1.86). Catalysed by ketol-acid reductoisomerase: ilvC (ABCW42_13280).
(3) 3-Hydroxy-3-methyl-2-oxobutanoic acid <=> (R)-2,3-Dihydroxy-3-methylbutanoate. (R)-2,3-Dihydroxy-3-methylbutanoate + NADP+ <=> 3-Hydroxy-3-methyl-2-oxobutanoic acid + NADPH + H+ (R04440, EC 1.1.1.86). Catalysed by ketol-acid reductoisomerase: ilvC.
- Alternative to steps 2-3: (S)-2-Acetolactate => (R)-2,3-Dihydroxy-3-methylbutanoate. (R)-2,3-Dihydroxy-3-methylbutanoate + NADP+ <=> (S)-2-Acetolactate + NADPH + H+ (R04439, EC 1.1.1.86). Catalysed by ketol-acid reductoisomerase: ilvC.
(4) (R)-2,3-Dihydroxy-3-methylbutanoate <=> 3-Methyl-2-oxobutanoic acid. (R)-2,3-Dihydroxy-3-methylbutanoate <=> 3-Methyl-2-oxobutanoic acid + H2O (R04441, EC 4.2.1.9). Catalysed by dihydroxy-acid dehydratase: ilvD (ABCW42_13295), ilvD (ABCW42_20025).
(5) 3-Methyl-2-oxobutanoic acid <=> L-Valine. L-Valine + 2-Oxoglutarate <=> 3-Methyl-2-oxobutanoic acid + L-Glutamate (R01214, EC 2.6.1.42). Catalysed by branched-chain amino acid aminotransferase: ABCW42_13240, ABCW42_20130.
(6) New starting compound: 2-Oxobutanoate <=> (S)-2-Aceto-2-hydroxybutanoate. Pyruvate + 2-Oxobutanoate <=> (S)-2-Aceto-2-hydroxybutanoate + CO2 (R08648, EC 2.2.1.6). Catalysed by acetolactate synthase I/II/III large subunit: ABCW42_05105, ABCW42_10890, ABCW42_13290; acetolactate synthase I/III small subunit: ilvN.
(7) (S)-2-Aceto-2-hydroxybutanoate <=> (R)-3-Hydroxy-3-methyl-2-oxopentanoate (R05069, EC 1.1.1.86). Catalysed by ketol-acid reductoisomerase: ilvC.
(8) (R)-3-Hydroxy-3-methyl-2-oxopentanoate <=> (R)-2,3-Dihydroxy-3-methylpentanoate. (R)-2,3-Dihydroxy-3-methylpentanoate + NADP+ <=> (R)-3-Hydroxy-3-methyl-2-oxopentanoate + NADPH + H+ (R05068, EC 1.1.1.86). Catalysed by ketol-acid reductoisomerase: ilvC.
(9) (R)-2,3-Dihydroxy-3-methylpentanoate <=> (S)-3-Methyl-2-oxopentanoic acid. (R)-2,3-Dihydroxy-3-methylpentanoate <=> (S)-3-Methyl-2-oxopentanoic acid + H2O (R05070, EC 4.2.1.9). Catalysed by dihydroxy-acid dehydratase: ilvD.
(10) (S)-3-Methyl-2-oxopentanoic acid <=> L-Isoleucine. L-Isoleucine + 2-Oxoglutarate <=> (S)-3-Methyl-2-oxopentanoic acid + L-Glutamate (R02199, EC 2.6.1.42). Catalysed by branched-chain amino acid aminotransferase: ABCW42_13240, ABCW42_20130.

Reaction sequence 2:
(1) 5-Phospho-alpha-D-ribose 1-diphosphate <=> 1-(5-Phospho-D-ribosyl)-ATP. 1-(5-Phospho-D-ribosyl)-ATP + Diphosphate <=> ATP + 5-Phospho-alpha-D-ribose 1-diphosphate (R01071, EC 2.4.2.17). Catalysed by ATP phosphoribosyltransferase: hisG (ABCW42_08585).
(2) 1-(5-Phospho-D-ribosyl)-ATP <=> Phosphoribosyl-AMP. 1-(5-Phospho-D-ribosyl)-ATP + H2O <=> Phosphoribosyl-AMP + Diphosphate (R04035, EC 3.6.1.31). Catalysed by phosphoribosyl-ATP pyrophosphohydrolase: ABCW42_08580.
(3) Phosphoribosyl-AMP <=> 5-(5-Phospho-D-ribosylaminoformimino)-1-(5-phosphoribosyl)-imidazole-4-carboxamide. Phosphoribosyl-AMP + H2O <=> 5-(5-Phospho-D-ribosylaminoformimino)-1-(5-phosphoribosyl)-imidazole-4-carboxamide (R04037, EC 3.5.4.19). Catalysed by phosphoribosyl-AMP cyclohydrolase: hisI (ABCW42_08600).
(4) 5-(5-Phospho-D-ribosylaminoformimino)-1-(5-phosphoribosyl)-imidazole-4-carboxamide <=> N-(5'-Phospho-D-1'-ribulosylformimino)-5-amino-1-(5''-phospho-D-ribosyl)-4-imidazolecarboxamide (R04640, EC 5.3.1.16). Catalysed by phosphoribosyl isomerase A: priA (ABCW42_07405).
(5) N-(5'-Phospho-D-1'-ribulosylformimino)-5-amino-1-(5''-phospho-D-ribosyl)-4-imidazolecarboxamide <=> D-erythro-1-(Imidazol-4-yl)glycerol 3-phosphate. N-(5'-Phospho-D-1'-ribulosylformimino)-5-amino-1-(5''-phospho-D-ribosyl)-4-imidazolecarboxamide + L-Glutamine <=> D-erythro-1-(Imidazol-4-yl)glycerol 3-phosphate + 1-(5'-Phosphoribosyl)-5-amino-4-imidazolecarboxamide + L-Glutamate (R04558, EC 4.3.2.10). Catalysed by imidazole glycerol-phosphate synthase subunit HisF: hisF (ABCW42_08590); imidazole glycerol-phosphate synthase subunit HisH: hisH (ABCW42_07395).
(6) D-erythro-1-(Imidazol-4-yl)glycerol 3-phosphate <=> 3-(Imidazol-4-yl)-2-oxopropyl phosphate. D-erythro-1-(Imidazol-4-yl)glycerol 3-phosphate <=> 3-(Imidazol-4-yl)-2-oxopropyl phosphate + H2O (R03457, EC 4.2.1.19). Catalysed by imidazoleglycerol-phosphate dehydratase: hisB (ABCW42_07390).
(7) 3-(Imidazol-4-yl)-2-oxopropyl phosphate <=> L-Histidinol phosphate. L-Histidinol phosphate + 2-Oxoglutarate <=> 3-(Imidazol-4-yl)-2-oxopropyl phosphate + L-Glutamate (R03243, EC 2.6.1.9). Catalysed by histidinol-phosphate aminotransferase: ABCW42_07385, hisC (ABCW42_16735), ABCW42_19515.
(8) L-Histidinol phosphate <=> L-Histidinol. L-Histidinol phosphate + H2O <=> L-Histidinol + Orthophosphate (R03013, EC 3.1.3.15). Catalysed by histidinol-phosphatase: hisN (ABCW42_13880).
(9) L-Histidinol <=> L-Histidinal. L-Histidinol + NAD+ <=> L-Histidinal + NADH + H+ (R03012, EC 1.1.1.23). Catalysed by histidinol dehydrogenase: hisD (ABCW42_08100).
(10) L-Histidinal <=> L-Histidine. L-Histidinal + H2O + NAD+ <=> L-Histidine + NADH + H+ (R01163, EC 1.1.1.23). Catalysed by histidinol dehydrogenase: hisD.

Reaction sequence 3:
(1) L-Glutamyl-tRNA(Glu) <=> (S)-4-Amino-5-oxopentanoate. L-Glutamyl-tRNA(Glu) + NADPH + H+ <=> (S)-4-Amino-5-oxopentanoate + tRNA(Glu) + NADP+ (R04109, EC 1.2.1.70). Catalysed by glutamyl-tRNA reductase: ABCW42_14475.
(2) (S)-4-Amino-5-oxopentanoate <=> 5-Aminolevulinate. 5-Aminolevulinate <=> (S)-4-Amino-5-oxopentanoate (R02272, EC 5.4.3.8). Catalysed by glutamate-1-semialdehyde 2,1-aminomutase: ABCW42_03510, hemL (ABCW42_14430).
(3) 5-Aminolevulinate <=> Porphobilinogen. 2 5-Aminolevulinate <=> Porphobilinogen + 2 H2O (R00036, EC 4.2.1.24). Catalysed by porphobilinogen synthase: hemB (ABCW42_14440).
(4) Porphobilinogen <=> Hydroxymethylbilane. 4 Porphobilinogen + H2O <=> Hydroxymethylbilane + 4 Ammonia (R00084, EC 2.5.1.61). Catalysed by hydroxymethylbilane synthase: hemC (ABCW42_14450).
(5) Hydroxymethylbilane <=> Uroporphyrinogen III. Hydroxymethylbilane <=> Uroporphyrinogen III + H2O (R03165, EC 4.2.1.75). Catalysed by uroporphyrinogen-III synthase: ABCW42_06440; uroporphyrinogen III methyltransferase / synthase: ABCW42_14445.
(6) Uroporphyrinogen III <=> Precorrin 2. 2 S-Adenosyl-L-methionine + Uroporphyrinogen III <=> 2 S-Adenosyl-L-homocysteine + Precorrin 2 (R03194, EC 2.1.1.107). Catalysed by uroporphyrin-III C-methyltransferase / precorrin-2 dehydrogenase / sirohydrochlorin ferrochelatase: cobA (ABCW42_16160); uroporphyrin-III C-methyltransferase: cobA (ABCW42_06445); uroporphyrinogen III methyltransferase / synthase: ABCW42_14445.
(7) Precorrin 2 <=> Sirohydrochlorin. Precorrin 2 + NAD+ <=> Sirohydrochlorin + NADH + H+ (R03947, EC 1.3.1.76). Catalysed by uroporphyrin-III C-methyltransferase / precorrin-2 dehydrogenase / sirohydrochlorin ferrochelatase: cobA.
(8) Sirohydrochlorin <=> Siroheme. Siroheme + 2 H+ <=> Fe2+ + Sirohydrochlorin (R02864, EC 4.99.1.4). Catalysed by uroporphyrin-III C-methyltransferase / precorrin-2 dehydrogenase / sirohydrochlorin ferrochelatase: cobA.

Reaction sequence 4:
(1) Phosphoenolpyruvate + D-Erythrose 4-phosphate <=> 2-Dehydro-3-deoxy-D-arabino-heptonate 7-phosphate. Phosphoenolpyruvate + D-Erythrose 4-phosphate + H2O <=> 2-Dehydro-3-deoxy-D-arabino-heptonate 7-phosphate + Orthophosphate (R01826, EC 2.5.1.54). Catalysed by 3-deoxy-7-phosphoheptulonate synthase: ABCW42_07935, ABCW42_17000.
(2) 2-Dehydro-3-deoxy-D-arabino-heptonate 7-phosphate <=> 3-Dehydroquinate. 2-Dehydro-3-deoxy-D-arabino-heptonate 7-phosphate <=> 3-Dehydroquinate + Orthophosphate (R03083, EC 4.2.3.4). Catalysed by 3-dehydroquinate synthase: aroB (ABCW42_10400).
(3) 3-Dehydroquinate <=> 3-Dehydroshikimate. 3-Dehydroquinate <=> 3-Dehydroshikimate + H2O (R03084, EC 4.2.1.10). Catalysed by 3-dehydroquinate dehydratase II: aroQ (ABCW42_17225).
(4) 3-Dehydroshikimate <=> Shikimate. Shikimate + NADP+ <=> 3-Dehydroshikimate + NADPH + H+ (R02413, EC 1.1.1.25). Catalysed by shikimate dehydrogenase: ABCW42_15170, ABCW42_20855.
(5) Shikimate <=> Shikimate 3-phosphate. ATP + Shikimate <=> ADP + Shikimate 3-phosphate (R02412, EC 2.7.1.71). Catalysed by shikimate kinase: ABCW42_10395.
(6) Shikimate 3-phosphate <=> 5-O-(1-Carboxyvinyl)-3-phosphoshikimate. Phosphoenolpyruvate + Shikimate 3-phosphate <=> Orthophosphate + 5-O-(1-Carboxyvinyl)-3-phosphoshikimate (R03460, EC 2.5.1.19). Catalysed by 3-phosphoshikimate 1-carboxyvinyltransferase: aroA (ABCW42_13870).
(7) 5-O-(1-Carboxyvinyl)-3-phosphoshikimate <=> Chorismate. 5-O-(1-Carboxyvinyl)-3-phosphoshikimate <=> Chorismate + Orthophosphate (R01714, EC 4.2.3.5). Catalysed by chorismate synthase: aroC (ABCW42_10390).

Reaction sequence 5:
(1) L-Aspartate <=> 4-Phospho-L-aspartate. ATP + L-Aspartate <=> ADP + 4-Phospho-L-aspartate (R00480, EC 2.7.2.4). Catalysed by aspartate kinase: ABCW42_01780, ABCW42_12090.
(2) 4-Phospho-L-aspartate <=> L-Aspartate 4-semialdehyde. L-Aspartate 4-semialdehyde + Orthophosphate + NADP+ <=> 4-Phospho-L-aspartate + NADPH + H+ (R02291, EC 1.2.1.11). Catalysed by aspartate-semialdehyde dehydrogenase: asd (ABCW42_15810).
(3) L-Aspartate 4-semialdehyde <=> L-Homoserine. L-Homoserine + NAD+ <=> L-Aspartate 4-semialdehyde + NADH + H+ (R01773, EC 1.1.1.3). Catalysed by homoserine dehydrogenase: ABCW42_13715. Alternatively: L-Homoserine + NADP+ <=> L-Aspartate 4-semialdehyde + NADPH + H+ (R01775, EC 1.1.1.3). Catalysed by homoserine dehydrogenase: ABCW42_13715.
(4) L-Homoserine <=> O-Phospho-L-homoserine. ATP + L-Homoserine <=> ADP + O-Phospho-L-homoserine (R01771, EC 2.7.1.39). Catalysed by homoserine kinase: thrB (ABCW42_13705).
(5) O-Phospho-L-homoserine <=> L-Threonine. O-Phospho-L-homoserine + H2O <=> L-Threonine + Orthophosphate (R01466, EC 4.2.3.1). Catalysed by threonine synthase: thrC (ABCW42_13710).

Reaction sequence 6:
(1) D-Glucose 1-phosphate <=> ADP-glucose. ATP + D-Glucose 1-phosphate <=> Diphosphate + ADP-glucose (R00948, EC 2.7.7.27). Catalysed by glucose-1-phosphate adenylyltransferase: glgC (ABCW42_02000), glgC (ABCW42_11695).
(2) ADP-glucose <=> Amylose. ADP-glucose + Amylose <=> ADP + Amylose (R02421, EC 2.4.1.21). Catalysed by starch synthase: ABCW42_01290.
(3) Amylose <=> Starch (R02110, EC 2.4.1.18). Catalysed by 1,4-alpha-glucan branching enzyme: glgB (ABCW42_03050).
(4) Starch <=> Maltodextrin. Starch + n H2O <=> (n+1) Maltodextrin (R11261, EC 3.2.1.68). Catalysed by isoamylase: glgX (ABCW42_03025), glgX (ABCW42_15265).
(5) Maltodextrin <=> 1-alpha-D-[(1->4)-alpha-D-Glucosyl](n-1)-alpha-D-glucopyranoside (R01824, EC 5.4.99.15). Catalysed by (1->4)-alpha-D-glucan 1-alpha-D-glucosylmutase: treY (ABCW42_15260).
(6) 1-alpha-D-[(1->4)-alpha-D-Glucosyl](n-1)-alpha-D-glucopyranoside <=> alpha,alpha-Trehalose. 1-alpha-D-[(1->4)-alpha-D-Glucosyl](n-1)-alpha-D-glucopyranoside + H2O <=> alpha,alpha-Trehalose + Maltodextrin (R11256, EC 3.2.1.141). Catalysed by maltooligosyltrehalose trehalohydrolase: treZ (ABCW42_15255).

Reaction sequence 7:
(1) 3-Methyl-2-oxobutanoic acid + Acetyl-CoA <=> alpha-Isopropylmalate. alpha-Isopropylmalate + CoA <=> Acetyl-CoA + 3-Methyl-2-oxobutanoic acid + H2O (R01213, EC 2.3.3.13). Catalysed by 2-isopropylmalate synthase: leuA (ABCW42_11290).
(2) alpha-Isopropylmalate <=> (2R,3S)-3-Isopropylmalate. alpha-Isopropylmalate <=> 2-Isopropylmaleate + H2O (R03968, EC 4.2.1.33). Catalysed by 3-isopropylmalate/(R)-2-methylmalate dehydratase large subunit: leuC (ABCW42_13190); 3-isopropylmalate/(R)-2-methylmalate dehydratase small subunit: leuD (ABCW42_13185). Then: (2R,3S)-3-Isopropylmalate <=> 2-Isopropylmaleate + H2O (R04001, EC 4.2.1.33). Catalysed by 3-isopropylmalate/(R)-2-methylmalate dehydratase large subunit: leuC; 3-isopropylmalate/(R)-2-methylmalate dehydratase small subunit: leuD.
(3) (2R,3S)-3-Isopropylmalate => 4-Methyl-2-oxopentanoate. (2R,3S)-3-Isopropylmalate + NAD+ <=> (2S)-2-Isopropyl-3-oxosuccinate + NADH + H+ (R04426, EC 1.1.1.85). Catalysed by 3-isopropylmalate dehydrogenase: ABCW42_13245. Then: 4-Methyl-2-oxopentanoate + CO2 <=> (2S)-2-Isopropyl-3-oxosuccinate (R01652). Non-enzymatic.

Reaction sequence 8:
(1) D-Glucose 1-phosphate <=> dTDP-glucose. dTTP + D-Glucose 1-phosphate <=> Diphosphate + dTDP-glucose (R02328, EC 2.7.7.24). Catalysed by glucose-1-phosphate thymidylyltransferase: rfbA (ABCW42_14050).
(2) dTDP-glucose <=> dTDP-4-oxo-6-deoxy-D-glucose. dTDP-glucose <=> dTDP-4-oxo-6-deoxy-D-glucose + H2O (R06513, EC 4.2.1.46). Catalysed by dTDP-glucose 4,6-dehydratase: rfbB (ABCW42_14010).
(3) dTDP-4-oxo-6-deoxy-D-glucose <=> dTDP-4-dehydro-beta-L-rhamnose (R06514, EC 5.1.3.13). Catalysed by dTDP-4-dehydrorhamnose 3,5-epimerase/reductase: ABCW42_14005.
(4) dTDP-4-dehydro-beta-L-rhamnose <=> dTDP-L-rhamnose. dTDP-L-rhamnose + NADP+ <=> dTDP-4-dehydro-beta-L-rhamnose + NADPH + H+ (R02777, EC 1.1.1.133). Catalysed by dTDP-4-dehydrorhamnose 3,5-epimerase/reductase: ABCW42_14005.

Reaction sequence 9 (genes listed for only part of it):
(1) L-Glutamate <=> L-Glutamyl-tRNA(Glu). tRNA(Glu) + L-Glutamate + ATP <=> L-Glutamyl-tRNA(Glu) + Diphosphate + AMP (R05578, EC 6.1.1.17). Catalysed by glutamyl-tRNA synthetase: gltX (ABCW42_13220), gluQRS (ABCW42_19155).
(2) L-Glutamyl-tRNA(Glu) <=> (S)-4-Amino-5-oxopentanoate. Reaction R04109 (ABCW42_14475), as in step 1 of reaction sequence 3.
(3) (S)-4-Amino-5-oxopentanoate <=> 5-Aminolevulinate. Reaction R02272 (ABCW42_03510, hemL), as in step 2 of reaction sequence 3.
(4) 5-Aminolevulinate <=> Porphobilinogen. Reaction R00036 (hemB), as in step 3 of reaction sequence 3.
(5) Porphobilinogen <=> Hydroxymethylbilane. Reaction R00084 (hemC), as in step 4 of reaction sequence 3.
(6) Hydroxymethylbilane <=> Uroporphyrinogen III. Reaction R03165 (ABCW42_06440, ABCW42_14445), as in step 5 of reaction sequence 3.
(7) Uroporphyrinogen III <=> Coproporphyrinogen III. Uroporphyrinogen III <=> Coproporphyrinogen III + 4 CO2 (R03197, EC 4.1.1.37). Catalysed by uroporphyrinogen decarboxylase: hemE (ABCW42_14470).
(8) Coproporphyrinogen III <=> Protoporphyrinogen IX. Reaction R03220 or R06895. No gene is listed for this step.
(9) Protoporphyrinogen IX <=> Protoporphyrin. Protoporphyrinogen IX + 3 Oxygen <=> Protoporphyrin + 3 Hydrogen peroxide (R03222, EC 1.3.3.4). Catalysed by protoporphyrinogen/coproporphyrinogen III oxidase: hemG (ABCW42_14465). Alternatively: Protoporphyrinogen IX + 3 Quinone <=> Protoporphyrin + 3 Hydroquinone (R09489, EC 1.3.5.3). Catalysed by menaquinone-dependent protoporphyrinogen oxidase: ABCW42_09105, ABCW42_09300.
(10) Protoporphyrin <=> Heme. Protoporphyrin + Fe2+ <=> Heme + 2 H+ (R00310, EC 4.98.1.1). Catalysed by protoporphyrin/coproporphyrin ferrochelatase: ABCW42_14455.

Reaction sequence 10 (genes listed for only part of it):
(1) GTP <=> 2,5-Diamino-6-(5-phospho-D-ribosylamino)pyrimidin-4(3H)-one. GTP + 4 H2O <=> Formate + 2,5-Diamino-6-(5-phospho-D-ribosylamino)pyrimidin-4(3H)-one + 2 Orthophosphate (R00425, EC 3.5.4.25). Catalysed by 3,4-dihydroxy 2-butanone 4-phosphate synthase / GTP cyclohydrolase II: ribA (ABCW42_08570).
(2) 2,5-Diamino-6-(5-phospho-D-ribosylamino)pyrimidin-4(3H)-one <=> 5-Amino-6-(5'-phosphoribosylamino)uracil. 2,5-Diamino-6-(5-phospho-D-ribosylamino)pyrimidin-4(3H)-one + H2O <=> 5-Amino-6-(5'-phosphoribosylamino)uracil + Ammonia (R03459, EC 3.5.4.26). Catalysed by diaminohydroxyphosphoribosylaminopyrimidine deaminase / 5-amino-6-(5-phosphoribosylamino)uracil reductase: ribD (ABCW42_08555).
(3) 5-Amino-6-(5'-phosphoribosylamino)uracil <=> 5-Amino-6-(5'-phospho-D-ribitylamino)uracil. 5-Amino-6-(5'-phospho-D-ribitylamino)uracil + NADP+ <=> 5-Amino-6-(5'-phosphoribosylamino)uracil + NADPH + H+ (R03458, EC 1.1.1.193). Catalysed by diaminohydroxyphosphoribosylaminopyrimidine deaminase / 5-amino-6-(5-phosphoribosylamino)uracil reductase: ribD.
(4) 5-Amino-6-(5'-phospho-D-ribitylamino)uracil <=> 5-Amino-6-(1-D-ribitylamino)uracil. Reaction R07280. No gene is listed for this step.
(5) New starting compound: D-Ribulose 5-phosphate <=> L-3,4-Dihydroxybutan-2-one 4-phosphate. D-Ribulose 5-phosphate <=> L-3,4-Dihydroxybutan-2-one 4-phosphate + Formate (R07281, EC 4.1.99.12). Catalysed by 3,4-dihydroxy 2-butanone 4-phosphate synthase / GTP cyclohydrolase II: ribA.
(6) 5-Amino-6-(1-D-ribitylamino)uracil + L-3,4-Dihydroxybutan-2-one 4-phosphate <=> 6,7-Dimethyl-8-(D-ribityl)lumazine. 5-Amino-6-(1-D-ribitylamino)uracil + L-3,4-Dihydroxybutan-2-one 4-phosphate <=> 6,7-Dimethyl-8-(D-ribityl)lumazine + 2 H2O + Orthophosphate (R04457, EC 2.5.1.78). Catalysed by 6,7-dimethyl-8-ribityllumazine synthase: ribH (ABCW42_08575).
(7) 6,7-Dimethyl-8-(D-ribityl)lumazine <=> Riboflavin. 2 6,7-Dimethyl-8-(D-ribityl)lumazine <=> Riboflavin + 5-Amino-6-(1-D-ribitylamino)uracil (R00066, EC 2.5.1.9). Catalysed by riboflavin synthase: ABCW42_08560.
(8) Riboflavin <=> FMN. ATP + Riboflavin <=> ADP + FMN (R00549, EC 2.7.1.26). Catalysed by riboflavin kinase / FMN adenylyltransferase: ABCW42_07200, ABCW42_09725.
(9) FMN <=> FAD. ATP + FMN <=> Diphosphate + FAD (R00161, EC 2.7.7.2). Catalysed by riboflavin kinase / FMN adenylyltransferase: ABCW42_07200, ABCW42_09725.

Reaction sequence 11 (genes listed for only part of it):
(1) D-Glyceraldehyde 3-phosphate + Pyruvate <=> 1-Deoxy-D-xylulose 5-phosphate. Pyruvate + D-Glyceraldehyde 3-phosphate <=> 1-Deoxy-D-xylulose 5-phosphate + CO2 (R05636, EC 2.2.1.7). Catalysed by 1-deoxy-D-xylulose-5-phosphate synthase: dxs (ABCW42_08365).
(2) 1-Deoxy-D-xylulose 5-phosphate <=> 2-C-Methyl-D-erythritol 4-phosphate. 2-C-Methyl-D-erythritol 4-phosphate + NADP+ <=> 1-Deoxy-D-xylulose 5-phosphate + NADPH + H+ (R05688, EC 1.1.1.267). Catalysed by 1-deoxy-D-xylulose-5-phosphate reductoisomerase: dxr (ABCW42_07080).
(3) 2-C-Methyl-D-erythritol 4-phosphate <=> 4-(Cytidine 5'-diphospho)-2-C-methyl-D-erythritol. 2-C-Methyl-D-erythritol 4-phosphate + CTP <=> 4-(Cytidine 5'-diphospho)-2-C-methyl-D-erythritol + Diphosphate (R05633, EC 2.7.7.60). Catalysed by 2-C-methyl-D-erythritol 4-phosphate cytidylyltransferase: ispD (ABCW42_03000).
(4) 4-(Cytidine 5'-diphospho)-2-C-methyl-D-erythritol <=> 2-Phospho-4-(cytidine 5'-diphospho)-2-C-methyl-D-erythritol. 4-(Cytidine 5'-diphospho)-2-C-methyl-D-erythritol + ATP <=> 2-Phospho-4-(cytidine 5'-diphospho)-2-C-methyl-D-erythritol + ADP (R05634, EC 2.7.1.148). Catalysed by 4-diphosphocytidyl-2-C-methyl-D-erythritol kinase: ABCW42_06260.
(5) 2-Phospho-4-(cytidine 5'-diphospho)-2-C-methyl-D-erythritol <=> 2-C-Methyl-D-erythritol 2,4-cyclodiphosphate. 2-Phospho-4-(cytidine 5'-diphospho)-2-C-methyl-D-erythritol <=> 2-C-Methyl-D-erythritol 2,4-cyclodiphosphate + CMP (R05637, EC 4.6.1.12). Catalysed by 2-C-methyl-D-erythritol 2,4-cyclodiphosphate synthase: ispF (ABCW42_03005).
(6) 2-C-Methyl-D-erythritol 2,4-cyclodiphosphate <=> 1-Hydroxy-2-methyl-2-butenyl 4-diphosphate. 2-C-Methyl-D-erythritol 2,4-cyclodiphosphate + 2 Reduced ferredoxin <=> 1-Hydroxy-2-methyl-2-butenyl 4-diphosphate + H2O + 2 Oxidized ferredoxin (R08689, EC 1.17.7.1). Catalysed by (E)-4-hydroxy-3-methylbut-2-enyl-diphosphate synthase: ispG (ABCW42_07095). Alternatively: 1-Hydroxy-2-methyl-2-butenyl 4-diphosphate + H2O + Oxidized flavodoxin <=> 2-C-Methyl-D-erythritol 2,4-cyclodiphosphate + Reduced flavodoxin (R10859, EC 1.17.7.3). Catalysed by (E)-4-hydroxy-3-methylbut-2-enyl-diphosphate synthase: ispG.
(7) 1-Hydroxy-2-methyl-2-butenyl 4-diphosphate <=> Isopentenyl diphosphate. 1-Hydroxy-2-methyl-2-butenyl 4-diphosphate + 2 Reduced ferredoxin + 2 H+ <=> Isopentenyl diphosphate + 2 Oxidized ferredoxin + H2O (R05884, EC 1.17.7.4). Catalysed by 4-hydroxy-3-methylbut-2-en-1-yl diphosphate reductase: ABCW42_14790.
(8) Isopentenyl diphosphate <=> Dimethylallyl diphosphate. Reaction R01123. No gene is listed for this step.

Reaction sequence 12 (genes listed for only part of it):
(1) D-Ribulose 1,5-bisphosphate <=> 2-Phosphoglycolate + 3-Phospho-D-glycerate. Reaction R03140. No gene is listed for this step.
(2) 2-Phosphoglycolate <=> Glycolate. 2-Phosphoglycolate + H2O <=> Glycolate + Orthophosphate (R01334, EC 3.1.3.18). Catalysed by phosphoglycolate phosphatase: ABCW42_11970.
(3) Glycolate + Oxygen <=> Glyoxylate + Hydrogen peroxide (R00475, EC 1.1.3.15). Catalysed by glycolate dehydrogenase FAD-linked subunit: ABCW42_03080.
(4) Hydrogen peroxide <=> Oxygen. 2 Hydrogen peroxide <=> Oxygen + 2 H2O (R00009, EC 1.11.1.6). Catalysed by catalase: ABCW42_16070.
(5) From the product of step 3: Glyoxylate + L-Glutamate <=> 2-Oxoglutarate + Glycine. Glycine + 2-Oxoglutarate <=> Glyoxylate + L-Glutamate (R00372, EC 2.6.1.44, 2.6.1.-). Catalysed by alanine-glyoxylate transaminase / serine-glyoxylate transaminase / serine-pyruvate transaminase: ABCW42_17875; 2-aminoadipate transaminase: ABCW42_19480.
- Alternative to step 5: Glyoxylate => Glycine. L-Alanine + Glyoxylate <=> Pyruvate + Glycine (R00369, EC 2.6.1.44, 2.6.1.-). Catalysed by alanine-glyoxylate transaminase / serine-glyoxylate transaminase / serine-pyruvate transaminase: ABCW42_17875; 2-aminoadipate transaminase: ABCW42_19480.
(6) Glycine <=> L-Serine. 5,10-Methylenetetrahydrofolate + Glycine + H2O <=> Tetrahydrofolate + L-Serine (R00945, EC 2.1.2.1). Catalysed by glycine hydroxymethyltransferase: glyA (ABCW42_04445), glyA (ABCW42_04930), glyA (ABCW42_05785).
(7) L-Serine + Glyoxylate <=> Hydroxypyruvate + Glycine (R00588, EC 2.6.1.45). Catalysed by alanine-glyoxylate transaminase / serine-glyoxylate transaminase / serine-pyruvate transaminase: ABCW42_17875.
(8) Hydroxypyruvate <=> D-Glycerate. D-Glycerate + NAD+ <=> Hydroxypyruvate + NADH + H+ (R01388, EC 1.1.1.26). Catalysed by glyoxylate reductase: ABCW42_04965.
(9) D-Glycerate <=> 3-Phospho-D-glycerate. Reaction R01514. No gene is listed for this step.
(10) From the product of step 7: Glycine <=> Ammonia. Glycine + Tetrahydrofolate + NAD+ <=> 5,10-Methylenetetrahydrofolate + Ammonia + CO2 + NADH + H+ (R01221, EC 1.4.1.27). Catalysed by glycine cleavage system P protein (glycine dehydrogenase): gcvP (ABCW42_04430); dihydrolipoyl dehydrogenase: lpdA (ABCW42_08200); glycine cleavage system T protein (aminomethyltransferase): gcvT (ABCW42_04435); glycine cleavage system H protein: gcvH (ABCW42_04440), gcvH (ABCW42_07870).

Reaction sequence 13 (genes listed for only part of it):
(1) L-Aspartate <=> 4-Phospho-L-aspartate. Reaction R00480 (ABCW42_01780, ABCW42_12090), as in step 1 of reaction sequence 5.
(2) 4-Phospho-L-aspartate <=> L-Aspartate 4-semialdehyde. Reaction R02291 (asd), as in step 2 of reaction sequence 5.
(3) L-Aspartate 4-semialdehyde <=> (2S,4S)-4-Hydroxy-2,3,4,5-tetrahydrodipicolinate. L-Aspartate 4-semialdehyde + Pyruvate <=> (2S,4S)-4-Hydroxy-2,3,4,5-tetrahydrodipicolinate + H2O (R10147, EC 4.3.3.7). Catalysed by 4-hydroxy-tetrahydrodipicolinate synthase: ABCW42_02435, ABCW42_02780, ABCW42_03685, ABCW42_03995, dapA (ABCW42_04990), dapA (ABCW42_07290), ABCW42_21895.
(4) (2S,4S)-4-Hydroxy-2,3,4,5-tetrahydrodipicolinate <=> 2,3,4,5-Tetrahydrodipicolinate. 2,3,4,5-Tetrahydrodipicolinate + NAD+ + H2O <=> (2S,4S)-4-Hydroxy-2,3,4,5-tetrahydrodipicolinate + NADH + H+ (R04198, EC 1.17.1.8). Catalysed by 4-hydroxy-tetrahydrodipicolinate reductase: dapB (ABCW42_07275). Alternatively: 2,3,4,5-Tetrahydrodipicolinate + NADP+ + H2O <=> (2S,4S)-4-Hydroxy-2,3,4,5-tetrahydrodipicolinate + NADPH + H+ (R04199, EC 1.17.1.8). Catalysed by 4-hydroxy-tetrahydrodipicolinate reductase: dapB.
(5) 2,3,4,5-Tetrahydrodipicolinate <=> LL-2,6-Diaminoheptanedioate. Reaction R07613. No gene is listed for this step.
(6) LL-2,6-Diaminoheptanedioate <=> meso-2,6-Diaminoheptanedioate (R02735, EC 5.1.1.7). Catalysed by diaminopimelate epimerase: dapF (ABCW42_07355).
(7) meso-2,6-Diaminoheptanedioate <=> L-Lysine. meso-2,6-Diaminoheptanedioate <=> L-Lysine + CO2 (R00451, EC 4.1.1.20). Catalysed by diaminopimelate decarboxylase: lysA (ABCW42_13720).

Reaction sequence 14 (genes listed for only part of it):
(1) Chorismate <=> Isochorismate (R01717, EC 5.4.4.2). Catalysed by menaquinone-specific isochorismate synthase: ABCW42_16235.
(2) Isochorismate <=> 2-Succinyl-5-enolpyruvyl-6-hydroxy-3-cyclohexene-1-carboxylate. Isochorismate + 2-Oxoglutarate <=> 2-Succinyl-5-enolpyruvyl-6-hydroxy-3-cyclohexene-1-carboxylate + CO2 (R08165, EC 2.2.1.9). Catalysed by 2-succinyl-5-enolpyruvyl-6-hydroxy-3-cyclohexene-1-carboxylate synthase: menD (ABCW42_16260).
(3) 2-Succinyl-5-enolpyruvyl-6-hydroxy-3-cyclohexene-1-carboxylate <=> (1R,6R)-6-Hydroxy-2-succinylcyclohexa-2,4-diene-1-carboxylate. Reaction R08166. No gene is listed for this step.
(4) (1R,6R)-6-Hydroxy-2-succinylcyclohexa-2,4-diene-1-carboxylate <=> 2-Succinylbenzoate. 2-Succinylbenzoate + H2O <=> (1R,6R)-6-Hydroxy-2-succinylcyclohexa-2,4-diene-1-carboxylate (R04031, EC 4.2.1.113). Catalysed by o-succinylbenzoate synthase: ABCW42_16270.
(5) 2-Succinylbenzoate <=> 2-Succinylbenzoyl-CoA. ATP + 2-Succinylbenzoate + CoA <=> AMP + Diphosphate + 2-Succinylbenzoyl-CoA (R04030, EC 6.2.1.26). Catalysed by o-succinylbenzoate---CoA ligase: ABCW42_16915.
(6) 2-Succinylbenzoyl-CoA <=> 1,4-Dihydroxy-2-naphthoyl-CoA. 2-Succinylbenzoyl-CoA <=> 1,4-Dihydroxy-2-naphthoyl-CoA + H2O (R07263, EC 4.1.3.36). Catalysed by naphthoate synthase: ABCW42_16910, ABCW42_21615, ABCW42_21645.
(7) 1,4-Dihydroxy-2-naphthoyl-CoA <=> 1,4-Dihydroxy-2-naphthoate. Reaction R07262. No gene is listed for this step.
(8) 1,4-Dihydroxy-2-naphthoate + all-trans-Polyprenyl diphosphate <=> Demethylmenaquinol. all-trans-Polyprenyl diphosphate + 1,4-Dihydroxy-2-naphthoate <=> Demethylmenaquinol + Diphosphate + CO2 (R10757, EC 2.5.1.74). Catalysed by 1,4-dihydroxy-2-naphthoate polyprenyltransferase: ABCW42_16920.
(9) Demethylmenaquinol <=> Menaquinol. Demethylmenaquinol + S-Adenosyl-L-methionine <=> Menaquinol + S-Adenosyl-L-homocysteine (R09736, EC 2.1.1.163). Catalysed by demethylmenaquinone methyltransferase / 2-methoxy-6-polyprenyl-1,4-benzoquinol methylase: ABCW42_16230.

Reaction sequence 15:
(1) Chorismate <=> Anthranilate. Chorismate + Ammonia <=> Anthranilate + Pyruvate + H2O (R00985, EC 4.1.3.27). Catalysed by anthranilate synthase component I: ABCW42_08605. Alternatively: Chorismate + L-Glutamine <=> Anthranilate + Pyruvate + L-Glutamate (R00986, EC 4.1.3.27). Catalysed by anthranilate synthase component I: ABCW42_08605.

This pathway is Biosynthesis of secondary metabolites - Arthrobacter sp. NyZ413.
KEGG pathway artn01110
Class: Pathway map
